Path2Models BMID000000140371: Insect hormone biosynthesis
Organism: Nostoc punctiforme (strain ATCC 29133 / PCC 73102)
1 reaction.
The model assigns no subsystems; reactions are grouped by the KEGG pathway of their KEGG reaction, so a group may be only a fragment of its pathway. Arrows are two-way because the pipeline did not curate directions.

reaction | equation | compartment | EC | gene rule | PMID
MNXR7098_i: 2-trans,6-trans-farnesol:NADP+ 1-oxidoreductase | H(+) + (2E,6E)-farnesal + NADPH ⇌ (2E,6E)-farnesol + NADP(+) | intracellular | 1.1.1.216 | - | -